NAD metabolism in Escherichia coli O157 H str H 2687
Subsystem of AGORA2 Escherichia coli O157 H str H 2687, a genome-scale metabolic model of Escherichia coli O157 H str H 2687, version 2.01. It holds 18 reactions and 16 genes.

- L-aspartate + H2O + O2 -> Hydrogen peroxide + Ammonium + Oxaloacetate in the cytosol. L-aspartate oxidase (EC 1.4.3.16), encoded by ECO2687_RS17175.
- L-aspartate + Fumarate -> H+ + Iminoaspartate + Succinate in the cytosol. L-aspartate oxidase (EC 1.4.3.16), no gene assigned.
- Dihydroxyacetone phosphate + Iminoaspartate -> 2 H2O + phosphate + quinolinate(2-) in the cytosol. quinolinate synthase (EC 4.1.99.-), encoded by 926028.3.3966.peg.
- 2 H+ + 5-Phospho-alpha-D-ribose 1-diphosphate + quinolinate(2-) -> CO2 + Nicotinate D-ribonucleotide + Diphosphate in the cytosol. Nicotinate-Nucleotide Diphosphorylase (Carboxylating) (EC 2.4.2.19), encoded by 926028.3.105.peg.
- ATP + H+ + Nicotinate D-ribonucleotide -> Deamino-NAD+ + Diphosphate in the cytosol. Nicotinate-Nucleotide Adenylyltransferase (EC 2.7.7.1, 2.7.7.18), encoded by 926028.3.3860.peg.
- ATP + Deamino-NAD+ + Ammonium -> AMP + H+ + NAD+ + Diphosphate in the cytosol. NAD synthase (nh3) (EC 6.3.1.5, 6.3.5.1), encoded by 926028.3.444.peg.
- 5,6-Dimethylbenzimidazole + Nicotinate D-ribonucleotide -> N1-(5-Phospho-alpha-D-ribosyl)-5,6-dimethylbenzimidazole + H+ + Nicotinate in the cytosol. Nicotinate-nucleotide dimethylbenzimidazole phosphoribosyltransferase (EC 2.4.2.21), encoded by ECO2687_RS19975.
- H+ + Nicotinate + 5-Phospho-alpha-D-ribose 1-diphosphate -> Nicotinate D-ribonucleotide + Diphosphate in the cytosol. NAPRTase (EC 2.4.2.11), encoded by ECO2687_RS03500.
- H2O + Nicotinate D-ribonucleotide -> Nicotinate D-ribonucleoside + phosphate in the cytosol. Nicotinate D-Ribonucleotide Phosphohydrolase (EC 3.1.3.-, 3.1.3.5), encoded by ECO2687_RS06455.
- H+ + Nicotinate + alpha-D-Ribose 1-phosphate <-> Nicotinate D-ribonucleoside + phosphate in the cytosol. nucleotide phosphatase (EC 2.4.2.1), encoded by ECO2687_RS06275.
- L-aspartate + O2 -> Hydrogen peroxide + H+ + Iminoaspartate in the cytosol. L-aspartate oxidase (EC 1.4.3.16), encoded by 926028.3.1344.peg.
- ATP + NAD+ -> ADP + H+ + NADP+ in the cytosol. NAD Kinase (EC 2.7.1.23), encoded by ECO2687_RS16980.
- dTTP + NAD+ -> dTDP + H+ + NADP+ in the cytosol. NAD kinase (dTTP) (EC 2.7.1.23), encoded by ECO2687_RS16980.
- ATP + H+ + NMN -> NAD+ + Diphosphate in the cytosol. nicotinamide-nucleotide adenylyltransferase (EC 2.7.7.1, 2.7.7.18), encoded by ECO2687_RS06245.
- ADP + H+ + NMN -> ATP + N-Ribosylnicotinamide in the cytosol. NMN phosphatase (EC 3.1.3.2), encoded by ECO2687_RS06245.
- phosphate + N-Ribosylnicotinamide <-> H+ + Nicotinamide + alpha-D-Ribose 1-phosphate in the cytosol. Purine-Nucleoside Phosphorylase (EC 2.4.2.-, 2.4.2.1), encoded by ECO2687_RS06275.
- H2O + Nicotinamide -> Nicotinate + Ammonium in the cytosol. nicotinamidase (EC 3.5.1.19), encoded by ECO2687_RS21275.
- NAD+ + NADPH <-> NADH + NADP+ in the cytosol. NAD(P) transhydrogenase (B-specific) (EC 1.6.1.1), encoded by ECO2687_RS09730 or ECO2687_RS22300 or ECO2687_RS22305.

Genes: ECO2687_RS17175, 926028.3.1344.peg, ECO2687_RS16980, 926028.3.444.peg, ECO2687_RS03500, ECO2687_RS06245, ECO2687_RS21275, 926028.3.3860.peg, ECO2687_RS19975, 926028.3.105.peg, ECO2687_RS06275, ECO2687_RS06455, 926028.3.3966.peg, ECO2687_RS09730, ECO2687_RS22300, ECO2687_RS22305